JX_bin_7_pep (JianfengLiu1/Biohydrogen_GEMs_iMeta): Glycine and Serine Metabolism
Organism: an organism or community that the file does not name
6 reactions and 6 genes.
The model file names no subsystems; reactions are grouped by the subsystem or pathway that their identifiers have in BiGG, VMH, KEGG or MetaCyc, so a group may be only a fragment of its pathway.

1. Glycerate kinase (GLYCK2), EC 2.7.1.165, 2.7.1.31
   ATP + (R)-Glycerate => D-Glycerate 2-phosphate + ADP + H+  (cytosol)
   Genes: JX_bin_7_GM001422

2. Phosphoglycerate dehydrogenase (PGCD), EC 1.1.1.95
   3-Phospho-D-glycerate + NAD+ => 3-Phosphohydroxypyruvate + H+ + NADH  (cytosol)
   Genes: JX_bin_7_GM001245

3. Phosphoserine phosphatase (L-serine) (PSP_L), EC 3.1.3.3
   H2O + O-Phospho-L-serine => Phosphate + L-Serine  (cytosol)
   Genes: JX_bin_7_GM000011

4. Glycine hydroxymethyltransferase, reversible (GHMT2r), EC 2.1.2.1
   L-Serine + 5,6,7,8-Tetrahydrofolate <=> Glycine + H2O + 5,10-Methylenetetrahydrofolate  (cytosol)
   Genes: JX_bin_7_GM001091

5. Glycine C-acetyltransferase (GLYAT), EC 2.3.1.29, 2.3.1.37
   Acetyl-CoA + Glycine <=> L-2-Amino-3-oxobutanoate + CoA  (cytosol)
   Genes: JX_bin_7_GM000497

6. L-threonine dehydrogenase (THRD), EC 1.1.1.103
   NAD+ + L-Threonine => L-2-Amino-3-oxobutanoate + H+ + NADH  (cytosol)
   Genes: JX_bin_7_GM000594

Genes: JX_bin_7_GM001091, JX_bin_7_GM000497, JX_bin_7_GM001422, JX_bin_7_GM001245, JX_bin_7_GM000011, JX_bin_7_GM000594